One subsystem of KBase model GCF_000024125.1, a genome-scale metabolic model of Robiginitalea biformata HTCC2501: 7 reactions and 4 genes.
The model file names no subsystems; reactions are grouped by the subsystem or pathway that their identifiers have in BiGG, VMH, KEGG or MetaCyc, so a group may be only a fragment of its pathway.

reaction | equation | compartment | EC | gene rule | PMID
5-methyltetrahydrofolate:NADP+ oxidoreductase | NADP + 5-Methyltetrahydrofolate ⇌ NADPH + H+ + 5-10-Methylenetetrahydrofolate | cytosol | 1.5.1.20 | RB2501_RS15460 | -
5,10-methylenetetrahydrofolate:NADP+ oxidoreductase | NADP + 5-10-Methylenetetrahydrofolate ⇌ NADPH + 5-10-Methenyltetrahydrofolate | cytosol | 1.5.1.5 | RB2501_RS06645 | -
5,10-Methenyltetrahydrofolate 5-hydrolase(decyclizing) | H2O + 5-10-Methenyltetrahydrofolate ⇌ H+ + 10-Formyltetrahydrofolate | cytosol | 3.5.4.9 | RB2501_RS06645 | -
5-methyltetrahydrofolate:NAD+ oxidoreductase | NAD + 5-Methyltetrahydrofolate ⇌ NADH + H+ + 5-10-Methylenetetrahydrofolate | cytosol | 1.5.1.20 | RB2501_RS15460 | -
5-Formyltetrahydrofolate cyclo-ligase (ADP-forming) | ATP + 5-Formyltetrahydrofolate → ADP + Phosphate + 5-10-Methenyltetrahydrofolate | cytosol | 6.3.3.2 | RB2501_RS04415 | -
5,6,7,8-Tetrahydrofolate:NADP+ oxidoreductase | NADP + Tetrahydrofolate ⇌ NADPH + H+ + Dihydrofolate | cytosol | 1.5.1.3 | RB2501_RS15600 | -
Dihydrofolate:NADP+ oxidoreductase | NADP + Dihydrofolate ⇌ NADPH + H+ + Folate | cytosol | 1.5.1.3 | RB2501_RS15600 | -

Subsystem: One carbon pool by folate